Burkholderia_xenovorans_LB400_SEED_model (yw595/SEED): genome-scale metabolic model of Paraburkholderia xenovorans LB400
File Seed36873.1.xml in the GitHub repository yw595/SEED.

The model has 1543 reactions, 1404 metabolites and 1617 genes. Metabolites by compartment: cytosol 1147, extracellular 257.

Subsystems (reactions, genes):
- Reactions with no subsystem: 742, 749
- Exchange and demand reactions: 129, 0
- Fatty Acid Biosynthesis FASII: 40, 36
- Purine conversions: 27, 20
- Coenzyme B12 biosynthesis: 27, 19
- pyrimidine conversions: 24, 18
- Methionine Biosynthesis: 17, 22
- Branched-Chain Amino Acid Biosynthesis: 15, 21
- TCA Cycle: 14, 27
- NAD and NADP cofactor biosynthesis global: 14, 15
- KDO2-Lipid A biosynthesis: 13, 13
- De Novo Purine Biosynthesis: 12, 17
- Aromatic amino acid degradation: 12, 13
- Folate Biosynthesis: 12, 13
- Heme and Siroheme Biosynthesis: 11, 12
- Leucine Degradation and HMG-CoA Metabolism: 10, 21
- Coenzyme A Biosynthesis: 10, 11
- Arginine Biosynthesis: 9, 13
- Isoleucine degradation: 9, 68
- Pyridoxin (Vitamin B6) Biosynthesis: 9, 7
- Mevalonate Branch of Isoprenoid Biosynthesis: 9, 8
- Histidine Biosynthesis: 9, 12
- Tryptophan synthesis: 9, 8
- Proline, 4-hydroxyproline uptake and utilization: 8, 8
- Pterin biosynthesis: 8, 6
- Inositol catabolism: 8, 11
- Valine degradation: 8, 53
- Riboflavin, FMN and FAD metabolism: 8, 7
- Formaldehyde assimilation: Ribulose monophosphate pathway: 8, 12
- Lysine Biosynthesis DAP Pathway: 8, 14
- Arginine and Ornithine Degradation: 7, 10
- Common Pathway For Synthesis of Aromatic Compounds (DAHP synthase to chorismate): 7, 15
- Glutamine, Glutamate, Aspartate and Asparagine Biosynthesis: 7, 17
- Cobalamin synthesis: 7, 9
- Ubiquinone Biosynthesis: 7, 23
- Pyruvate metabolism II: acetyl-CoA, acetogenesis from pyruvate: 6, 29
- Methylcitrate cycle: 6, 12
- Inorganic Sulfur Assimilation: 6, 7
- Glycerol and Glycerol-3-phosphate Uptake and Utilization: 6, 5
- n-Phenylalkanoic acid degradation: 6, 44
- Pyrimidine utilization: 6, 3
- Phenylalanine and Tyrosine Branches from Chorismate: 6, 6
- Thiamin biosynthesis: 6, 6
- MLST: 6, 24
- Pentose phosphate pathway: 5, 8
- D-galactarate, D-glucarate and D-glycerate catabolism: 5, 7
- Glycolysis and Gluconeogenesis: 5, 8
- Entner-Doudoroff Pathway: 5, 5
- Proline Synthesis: 5, 5
- Polyamine Metabolism: 5, 6
- Glycolate, glyoxylate interconversions: 5, 11
- Histidine Degradation: 5, 5
- Pyruvate metabolism I: anaplerotic reactions, PEP: 5, 11
- Catechol branch of beta-ketoadipate pathway: 5, 13
- Acetyl-CoA fermentation to Butyrate: 4, 6
- Protocatechuate branch of beta-ketoadipate pathway: 4, 8
- Sialic Acid Metabolism: 4, 4
- dTDP-rhamnose synthesis: 4, 12
- Xylose utilization: 4, 4
- Methylglyoxal Metabolism: 4, 5
- LOS core oligosaccharide biosynthesis: 4, 4
- Sucrose Metabolism: 4, 6
- Pyruvate Alanine Serine Interconversions: 4, 6
- Biotin biosynthesis: 4, 6
- Central meta-cleavage pathway of aromatic compound degradation: 4, 2
- Threonine and Homoserine Biosynthesis: 4, 4
- One-carbon metabolism by tetrahydropterines: 4, 5
- Fermentations: Mixed acid: 3, 13
- Threonine degradation: 3, 4
- Ribitol, Xylitol, Arabitol, Mannitol and Sorbitol utilization: 3, 5
- Butanol Biosynthesis: 3, 52
- L-Arabinose utilization: 3, 5
- D-galactonate catabolism: 3, 4
- Maltose and Maltodextrin Utilization: 3, 3
- Trehalose Biosynthesis: 3, 6
- D-gluconate and ketogluconates metabolism: 3, 7
- Calvin-Benson cycle: 3, 6
- Isoprenoid Biosynthesis: 3, 3
- Serine Biosynthesis: 3, 19
- Mannose Metabolism: 3, 8
- Alanine biosynthesis: 3, 5
- Glycine cleavage system: 3, 4
- D-Galacturonate Utilization: 3, 4
- Fermentations: Lactate: 3, 2
- Chitin and N-acetylglucosamine utilization: 3, 3
- Glyoxylate bypass: 3, 19
- Respiratory dehydrogenases 1: 3, 7
- Choline and Betaine Uptake and Betaine Biosynthesis: 3, 6
- Glycerolipid and Glycerophospholipid Metabolism in Bacteria: 3, 30
- Macromolecule biosynthesis: 3, 112
- Biphenyl Degradation: 2, 8
- Benzoate catabolism: 2, 2
- Protection from Reactive Oxygen Species: 2, 8
- D-ribose utilization: 2, 5
- Carotenoids: 2, 1
- Deoxyribose and Deoxynucleoside Catabolism: 2, 6
- Glutathione synthesis: 2, 2
- CMP-N-acetylneuraminate Biosynthesis: 1, 2
- Dihydroxyacetone kinases: 1, 1
- Methicillin resistance in Staphylococci: 1, 1
- Lysine degradation: 1, 2
- Colanic acid biosynthesis: 1, 2
- Protein Acetylation and Deacetylation in Bacteria: 1, 5
- Di-Inositol-Phosphate biosynthesis: 1, 1
- Sucrose utilization: 1, 1
- Menaquinone and Phylloquinone Biosynthesis: 1, 2
- Lipid A-Ara4N pathway ( Polymyxin resistance ): 1, 1
- Glu-tRNA(Gln) transamidation: 1, 1
- Chorismate Synthesis: 1, 2
- tRNA modification Archaea Henri: 1, 2
- Propionyl-CoA to Succinyl-CoA Module: 1, 1
- Teichoic and lipoteichoic acids biosynthesis: 1, 2
- Nudix proteins (nucleoside triphosphate hydrolases): 1, 1
- Threonine anaerobic catabolism gene cluster: 1, 3
- N-linked Glycosylation in Bacteria: 1, 6
- Urea decomposition: 1, 2
- Benzoate degradation: 1, 1
- Methanogenesis: 1, 1
- Siderophore enterobactin biosynthesis and ferric enterbactin transport: 1, 2
- Serine-glyoxylate cycle: 1, 1
- Propanediol utilization: 1, 3
- Formate dehydrogenase: 1, 10
- Ethanolamine utilization: 1, 2
- tRNA processing: 1, 6
- Terminal cytochrome C oxidases: 1, 11
- Transport of Nickel and Cobalt: 1, 4
- Glyoxylate Synthesis: 1, 1

Biomass reaction Biomass: 34.7965 H2O + 40.1701 ATP + 0.00427866 NAD + 0.00427866 NADP + 0.00427866 CoA + 0.00427866 FAD + 0.00427866 Pyridoxal phosphate + 0.00427866 S-Adenosyl-L-methionine + 0.256013 L-Glutamate + 0.00427866 Heme + 0.00427866 Mn2+ + 0.595803 Glycine + 0.00427866 Zn2+ + 0.500058 L-Alanine + 0.209101 GTP + 0.333546 L-Lysine + 0.234679 L-Aspartate + 0.00427866 GSH + 0.00427866 Sulfate + 0.288275 L-Arginine + 0.129877 CTP + 0.256013 L-Glutamine + 0.209702 L-Serine + 0.00427866 TPP + 0.00427866 Cu2+ + 0.149341 L-Methionine + 0.140267 UTP + 0.00427866 Ca2+ + 0.0551573 L-Tryptophan + 0.180562 L-Phenylalanine + 0.134251 L-Tyrosine + 0.0889802 L-Cysteine + 0.00427866 Tetrahydrofolate + 0.00427866 Cl- + 0.438657 L-Leucine + 0.00877611 dATP + 0.00427866 Putrescine + 0.0926226 L-Histidine + 0.215426 L-Proline + 0.234679 L-Asparagine + 0.00427866 Co2+ + 0.411598 L-Valine + 0.246647 L-Threonine + 0.00427866 Calomide + 0.00427866 10-Formyltetrahydrofolate + 0.00427866 K+ + 0.00427866 Riboflavin + 0.0147154 dGTP + 0.00427866 Mg_Mg + 0.00427866 Spermidine + 0.282551 L-Isoleucine + 0.00427866 5-Methyltetrahydrofolate + 0.0147154 dCTP + 0.00877611 TTP + 0.0290879 Bactoprenyl diphosphate + 0.00427866 Fe2+ + 0.00427866 fe3 + 0.00427866 ACP + 0.0290879 core oligosaccharide lipid A + 0.010648 phosphatidylethanolamine dioctadecanoyl + 0.010648 Phosphatidylglycerol dioctadecanoyl + 0.00427866 Ubiquinone-8 + 0.0290879 Peptidoglycan polymer (n subunits) + 0.010648 Diisoheptadecanoylphosphatidylethanolamine + 0.010648 Dianteisoheptadecanoylphosphatidylethanolamine + 0.010648 Diisoheptadecanoylphosphatidylglycerol + 0.010648 Dianteisoheptadecanoylphosphatidylglycerol + 0.010648 Stearoylcardiolipin (B. subtilis) + 0.010648 Isoheptadecanoylcardiolipin (B. subtilis) + 0.010648 Anteisoheptadecanoylcardiolipin (B. subtilis) + Protein biosynthesis + DNA replication + RNA transcription => 40 ADP + 39.9957 Phosphate + 0.6024 PPi + 40 H+ + 0.00427866 Dimethylbenzimidazole + 0.00427866 Cobinamide + Biomass + 0.00427866 apo-ACP + 0.0290879 Peptidoglycan polymer (n-1 subunits)